Drug metabolism in Escherichia coli 2741950
Subsystem of AGORA2 Escherichia coli 2741950, a genome-scale metabolic model of Escherichia coli 2741950, version 2.01. It holds 183 reactions and 3 genes.

1. 1-hydroxy S-ibuprofen beta-glucuronidase
   1-hydroxy S-ibuprofen-glucuronide + H2O => 1-hydroxy S-ibuprofen + D-glucuronate + H+  (cytosol)
   Genes: 1116009.3.2075_56.peg

2. 1-OH-midazolam-glucuronide beta-glucuronidase
   1-OH-midazolam-glucuronide + H2O => 1-OH-midazolam + D-glucuronate  (cytosol)
   Genes: 1116009.3.2075_56.peg

3. 2-hydroxy-atorvastatin-acyl-glucuronide beta-glucuronidase
   2-hydroxy-atorvastatin-acyl-glucuronide + H2O => 2-hydroxy-atorvastatin-acid / ortho-hydroxy-atorvastatin acid + D-glucuronate + H+  (cytosol)
   Genes: 1116009.3.2075_56.peg

4. 2-hydroxy-atorvastatin-lactone-glucuronide beta-glucuronidase
   2-hydroxy-atorvastatin-lactone-glucuronide + H2O => 2-hydroxy-atorvastatin-lactone / ortho-hydroxy-atorvastatin lactone + D-glucuronate  (cytosol)
   Genes: 1116009.3.2075_56.peg

5. 2-hydroxy-S-ibuprofen beta-glucuronidase
   2-hydroxy S-ibuprofen-glucuronide + H2O => 2-hydroxy-S-ibuprofen + D-glucuronate + H+  (cytosol)
   Genes: 1116009.3.2075_56.peg

6. 2-Hydroxy Carbamazepine Glucuronide beta-glucuronidase
   2-Hydroxy Carbamazepine Glucuronide + H2O => 2-Hydroxycarbamazepine + D-glucuronate  (cytosol)
   Genes: 1116009.3.2075_56.peg

7. 2-Hydroxymetronidazole Glucuronide beta-glucuronidase
   2-Hydroxymetronidazole Glucuronide + H2O => 2-Hydroxymetronidazole + D-glucuronate  (cytosol)
   Genes: 1116009.3.2075_56.peg

8. 3-hydroxy S-ibuprofen beta-glucuronidase
   3-hydroxy S-ibuprofen-glucuronide + H2O => 3-hydroxy S-ibuprofen + D-glucuronate + H+  (cytosol)
   Genes: 1116009.3.2075_56.peg

9. 3-Hydroxy Carbamazepine Glucuronide beta-glucuronidase
   3-Hydroxy Carbamazepine Glucuronide + H2O => 3-Hydroxycarbamazepine + D-glucuronate  (cytosol)
   Genes: 1116009.3.2075_56.peg

10. 3-Hydroxydesloratadine Glucuronide beta-glucuronidase
   3-Hydroxydesloratadine Glucuronide + H2O => 3-Hydroxydesloratadine + D-glucuronate  (cytosol)
   Genes: 1116009.3.2075_56.peg

11. 3-Hydroxy N-Desethylamiodarone Glucuronide (3-Hydroxy_MDEA_Glc) (M15) beta-glucuronidase
   3-Hydroxy N-Desethylamiodarone Glucuronide (3-Hydroxy_MDEA_Glc) (M15) + H2O => 3-Hydroxy N-Desethylamiodarone (3-Hydroxy_MDEA) (M8) + D-glucuronate  (cytosol)
   Genes: 1116009.3.2075_56.peg

12. 3-Hydroxymorphinan O-Glucuronide beta-glucuronidase
   3-Hydroxymorphinan O-Glucuronide + H2O => 3-Hydroxymorphinan + D-glucuronate  (cytosol)
   Genes: 1116009.3.2075_56.peg

13. 4-Dehydroxytempol 1-O-Glucuronide beta-glucuronidase
   4-Dehydroxytempol 1-O-Glucuronide + H2O => 4-Dehydroxytempol + D-glucuronate + H+  (cytosol)
   Genes: 1116009.3.2075_56.peg

14. 4-OH-midazolam-glucuronide beta-glucuronidase
   4-OH-midazolam-glucuronide + H2O => 4-OH-midazolam + D-glucuronate  (cytosol)
   Genes: 1116009.3.2075_56.peg

15. 4-Hydroxydiclofenac Glucuronide beta-glucuronidase
   4-Hydroxydiclofenac Glucuronide + H2O => 4-Hydroxydiclofenac + D-glucuronate + H+  (cytosol)
   Genes: 1116009.3.2075_56.peg

16. 4-Hydroxybenzyl Ketoprofen Glucuronide beta-glucuronidase
   4-Hydroxybenzyl Ketoprofen Glucuronide + H2O => 4-Hydroxybenzyl Ketoprofen + D-glucuronate + H+  (cytosol)
   Genes: 1116009.3.2075_56.peg

17. 4-Hydroxy Levamisole Glucuronide beta-glucuronidase
   4-Hydroxy Levamisole Glucuronide + H2O => 4-Hydroxy Levamisole (M1) + D-glucuronate  (cytosol)
   Genes: 1116009.3.2075_56.peg

18. 4-Hydroxymethamphetamine Glucuronide beta-glucuronidase
   4-Hydroxymethamphetamine Glucuronide + H2O => 4-Hydroxymethamphetamine + D-glucuronate + H+  (cytosol)
   Genes: 1116009.3.2075_56.peg

19. 4-Hydroxypropranolol Glucuronide beta-glucuronidase
   4-Hydroxypropranolol Glucuronide + H2O => 4-Hydroxypropanolol + D-glucuronate  (cytosol)
   Genes: 1116009.3.2075_56.peg

20. 4-Hydroxy Triazolam Glucuronide beta-glucuronidase
   4-Hydroxy Triazolam Glucuronide + H2O => 4-Hydroxytriazolam + D-glucuronate  (cytosol)
   Genes: 1116009.3.2075_56.peg

21. 4-Hydroxyvoriconazole Glucuronide beta-glucuronidase
   4-Hydroxyvoriconazole Glucuronide + H2O => 4-Hydroxyvoriconazole + D-glucuronate + H+  (cytosol)
   Genes: 1116009.3.2075_56.peg

22. 5-hydroxy-fluvastatin-glucuronide beta-glucuronidase
   5-hydroxy-fluvastatin-glucuronide + H2O => 5-hydroxy-fluvastatin + D-glucuronate  (cytosol)
   Genes: 1116009.3.2075_56.peg

23. 5-Hydroxy-Sulfapyridine-O-Glucuronide beta-glucuronidase
   5-Hydroxy-Sulfapyridine-O-Glucuronide + H2O => 5-Hydroxy-Sulfapyridine + D-glucuronate + H+  (cytosol)
   Genes: 1116009.3.2075_56.peg

24. 6-beta-OH-gliclazide-glucuronide beta-glucuronidase
   6-beta-OH-gliclazide-glucuronide + H2O => 6-beta-OH-gliclazide + D-glucuronate  (cytosol)
   Genes: 1116009.3.2075_56.peg

25. 6-hydroxy-fluvastatin-glucuronide beta-glucuronidase
   6-hydroxy-fluvastatin-glucuronide + H2O => 6-hydroxy-fluvastatin + D-glucuronate  (cytosol)
   Genes: 1116009.3.2075_56.peg

26. 7-beta-OH-gliclazide beta-glucuronidase
   7-beta-OH-gliclazide-glucuronide + H2O => 7-beta-OH-gliclazide + D-glucuronate  (cytosol)
   Genes: 1116009.3.2075_56.peg

27. 7-hydroxy-Efavirenz Glucuronide beta-glucuronidase
   7-hydroxy-Efavirenz Glucuronide + H2O => 7-hydroxy-Efavirenz + D-glucuronate + H+  (cytosol)
   Genes: 1116009.3.2075_56.peg

28. 8 14-Dihydroxyefavirenz Glucuronide beta-glucuronidase
   8,14-Dihydroxyefavirenz Glucuronide + H2O => 8,14-Dihydroxyefavirenz + D-glucuronate + H+  (cytosol)
   Genes: 1116009.3.2075_56.peg

29. 8-hydroxy-Efavirenz Glucuronide beta-glucuronidase
   8-hydroxy-Efavirenz Glucuronide + H2O => 8-hydroxy-Efavirenz + D-glucuronate + H+  (cytosol)
   Genes: 1116009.3.2075_56.peg

30. 5-aminosalicylic acid acetylation
   5-Aminosalicylic Acid (Mesalamine) + Acetyl-CoA => N-Acetyl-5-Aminosalicylic Acid + CoA  (cytosol)
   Genes: 1116009.3.1836_48.peg

31. Acetaminophen glucuronide beta-glucuronidase
   Acetaminophen glucuronide + H2O => acetaminophen/ paracetamol + D-glucuronate  (cytosol)
   Genes: 1116009.3.2075_56.peg

32. Acetaminophen Glucuronide beta-glucuronidase
   Acetaminophen Glucuronide + H2O => acetaminophen/ paracetamol + D-glucuronate  (cytosol)
   Genes: 1116009.3.2075_56.peg

33. Acetyl 4-Aminobenzoylglycine Glucuronide beta-glucuronidase
   Acetyl 4-Aminobenzoylglycine Glucuronide + H2O => Acetyl 4-Aminobenzoylglycine + D-glucuronate  (cytosol)
   Genes: 1116009.3.2075_56.peg

34. Glycerone Phosphate Phosphohydrolase (Fostamatinib), periplasmatic
   O2 [periplasm] + R788 (Fostamatinib) [periplasm] => CO2 [periplasm] + H+ [cytosol] + phosphate [cytosol] + R406 [periplasm]

35. 4-Hydroxyalprazolam Glucuronide beta-glucuronidase
   4-Hydroxyalprazolam Glucuronide + H2O => 4-Hydroxyalprazolam + D-glucuronate  (cytosol)
   Genes: 1116009.3.2075_56.peg

36. Alpha-Hydroxyalprazolam Glucuronide beta-glucuronidase
   Alpha-Hydroxyalprazolam Glucuronide + H2O => Alpha-Hydroxyalprazolam + D-glucuronate  (cytosol)
   Genes: 1116009.3.2075_56.peg

37. Desmethylalfentanil Glucuronide (AM14 Glucuronide) beta-glucuronidase
   Desmethylalfentanil Glucuronide (AM14 Glucuronide) + H2O => Desmethylalfentanil (AM14) + D-glucuronate + H+  (cytosol)
   Genes: 1116009.3.2075_56.peg

38. AM1c-glucuronide (cyclosporine) beta-glucuronidase
   AM1c-glucuronide (cyclosporine) + H2O => AM1c (cyclosporine) + D-glucuronate  (cytosol)
   Genes: 1116009.3.2075_56.peg

39. N-(4-Hydroxyphenyl)Propanamide Glucuronide (AM5 Glucuronide) beta-glucuronidase
   N-(4-Hydroxyphenyl)Propanamide Glucuronide (AM5 Glucuronide) + H2O => N-(4-Hydroxyphenyl)Propanamide (AM5) + D-glucuronate + H+  (cytosol)
   Genes: 1116009.3.2075_56.peg

40. Desmethylnoralfentanil Glucuronide (AM6 Glucuronide) beta-glucuronidase
   Desmethylnoralfentanil Glucuronide (AM6 Glucuronide) + H2O => Desmethylnoralfentanil (AM6) + D-glucuronate + H+  (cytosol)
   Genes: 1116009.3.2075_56.peg

41. Carboxylamiodarone Glucuronide (M19) beta-glucuronidase
   Carboxylamiodarone Glucuronide (M19) + H2O => Carboxylamiodarone (M12) + D-glucuronate + H+  (cytosol)
   Genes: 1116009.3.2075_56.peg

42. Amiodarone Glucuronide (M16) beta-glucuronidase
   Amiodarone Glucuronide (M16) + H2O => Amiodarone + D-glucuronate + H+  (cytosol)
   Genes: 1116009.3.2075_56.peg

43. Amantadine M6 Glucuronide beta-glucuronidase
   Amantadine M6 Glucuronide + H2O => Oxidation Product Of M3 M6 + D-glucuronate  (cytosol)
   Genes: 1116009.3.2075_56.peg

44. 4-Aminobenzoylglycine Glucuronide beta-glucuronidase
   4-Aminobenzoylglycine Glucuronide + H2O => 4-Aminobenzoylglycine + D-glucuronate  (cytosol)
   Genes: 1116009.3.2075_56.peg

45. atorvastatin-acyl-glucuronide / G2 beta-glucuronidase
   atorvastatin-acyl-glucuronide / G2 => atorvastatin-lactone + D-glucuronate  (cytosol)
   Genes: 1116009.3.2075_56.peg

46. atorvastatin-ether-glucuronide -G1 beta-glucuronidase
   atorvastatin-ether-glucuronide -G1 + 2 H2O => atorvastatin-acid + 2 D-glucuronate  (cytosol)
   Genes: 1116009.3.2075_56.peg

47. atorvastatin-lactone-ether-glucuronide / G3 beta-glucuronidase
   atorvastatin-lactone-ether-glucuronide / G3 + H2O => atorvastatin-lactone + D-glucuronate  (cytosol)
   Genes: 1116009.3.2075_56.peg

48. Bis-(P-Hydroxy-Phenyl)-Pyridyl-2-Methane Glucuronide beta-glucuronidase
   Bis-(P-Hydroxy-Phenyl)-Pyridyl-2-Methane Glucuronide + H2O => (Bis-(P-Hydroxyphenyl)-Pyridyl-2-Methane + D-glucuronate + H+  (cytosol)
   Genes: 1116009.3.2075_56.peg

49. BILR M10 beta-glucuronidase
   BILR M10 + H2O => BILR 355 + D-glucuronate + H+  (cytosol)
   Genes: 1116009.3.2075_56.peg

50. BILR M12 beta-glucuronidase
   BILR M12 + H2O => BILR M7 + D-glucuronate + H+  (cytosol)
   Genes: 1116009.3.2075_56.peg

51. BILR M15 beta-glucuronidase
   BILR M15 + H2O => BILR M14 + D-glucuronate + H+  (cytosol)
   Genes: 1116009.3.2075_56.peg

52. BILR M16 beta-glucuronidase
   BILR M16 + H2O => BILR 355 + D-glucuronate + H+  (cytosol)
   Genes: 1116009.3.2075_56.peg

53. Bosentan Glucuronide beta-glucuronidase
   Bosentan Glucuronide + H2O => Bosentan + D-glucuronate + H+  (cytosol)
   Genes: 1116009.3.2075_56.peg

54. Benzoic Acid Glucuronide beta-glucuronidase
   Benzoic Acid Glucuronide + H2O => benzoate + D-glucuronate + H+  (cytosol)
   Genes: 1116009.3.2075_56.peg

55. Chloramphenicol Microbiota nitroreduction, periplasmatic
   Chloramphenicol [periplasm] + H+ [cytosol] + NADPH [cytosol] <=> H2O [cytosol] + NADP+ [cytosol] + Nitrosochloramphenicol [periplasm]

56. S-carboxy ibuprofen beta-glucuronidase
   S-carboxy ibuprofen glucuronide + H2O => S-carboxy ibuprofen + D-glucuronate + H+  (cytosol)
   Genes: 1116009.3.2075_56.peg

57. Carbamazepine Glucuronide beta-glucuronidase
   Carbamazepine Glucuronide + H2O => Carbamazepine + D-glucuronate  (cytosol)
   Genes: 1116009.3.2075_56.peg

58. Cytochrome Cbb3 oxidase (Ubiquinol), periplasmatic
   4 H+ [cytosol] + 0.5 O2 [cytosol] + Ubiquinol-8 [cytosol] => H2O [cytosol] + 4 H+ [periplasm] + Ubiquinone-8 [cytosol]

59. CD6168 Glucuronide beta-glucuronidase
   CD6168 Glucuronide + H2O => CD6168 + D-glucuronate + 2 H+  (cytosol)
   Genes: 1116009.3.2075_56.peg

60. Chloramphenicol 3-Glucuronide beta-glucuronidase
   Chloramphenicol 3-Glucuronide + H2O => Chloramphenicol + D-glucuronate  (cytosol)
   Genes: 1116009.3.2075_56.peg

61. Carboxycelecoxib Glucuronide beta-glucuronidase
   Carboxycelecoxib Glucuronide + H2O => Carboxycelecoxib + D-glucuronate + H+  (cytosol)
   Genes: 1116009.3.2075_56.peg

62. Celecoxib Glucuronide beta-glucuronidase
   Celecoxib Glucuronide + H2O => Celecoxib + D-glucuronate  (cytosol)
   Genes: 1116009.3.2075_56.peg

63. Clopidogrel Acyl-Beta-D-Glucuronide beta-glucuronidase
   Clopidogrel Acyl-Beta-D-Glucuronide + H2O => Clopidogrel Carboxylic Acid + D-glucuronate  (cytosol)
   Genes: 1116009.3.2075_56.peg

64. cerivastatin-M1-glucuronide beta-glucuronidase
   cerivastatin-M1-glucuronide + H2O => cerivastatin-M1 + D-glucuronate  (cytosol)
   Genes: 1116009.3.2075_56.peg

65. cerivastatin-M23-glucuronide beta-glucuronidase
   cerivastatin-M23-glucuronide + H2O => cerivastatin-M23 + D-glucuronate  (cytosol)
   Genes: 1116009.3.2075_56.peg

66. Clonazepam Microbiota nitroreduction, periplasmatic
   Clonazepam [periplasm] + 3 H+ [cytosol] + 3 NADPH [cytosol] <=> 7-Aminoclonazepam [periplasm] + 2 H2O [cytosol] + 3 NADP+ [cytosol]

67. Deaminated Amiodarone Glucuronide (M14) beta-glucuronidase
   Deaminated Amiodarone Glucuronide (M14) + H2O => Deaminated Amiodarone (M5) + D-glucuronate  (cytosol)
   Genes: 1116009.3.2075_56.peg

68. Diclofenac Acyl Glucuronide beta-glucuronidase
   Diclofenac Acyl Glucuronide + H2O => Diclofenac + D-glucuronate + H+  (cytosol)
   Genes: 1116009.3.2075_56.peg

69. Di-N-Desethylamiodarone Glucuronide Conjugate (DDEA_Glc) beta-glucuronidase
   Di-N-Desethylamiodarone Glucuronide Conjugate (DDEA_Glc) + H2O => Di-N-Desethylamiodarone (DDEA) + D-glucuronate  (cytosol)
   Genes: 1116009.3.2075_56.peg

70. Desmethylastemozole Glucuronide beta-glucuronidase
   Desmethylastemozole Glucuronide + H2O => Desmethylastemizole + D-glucuronate  (cytosol)
   Genes: 1116009.3.2075_56.peg

71. Digoxin 16-Glucuronide beta-glucuronidase
   Digoxin 16-Glucuronide + H2O => Digoxin + D-glucuronate + H+  (cytosol)
   Genes: 1116009.3.2075_56.peg

72. Deleobuvir Glucuronide beta-glucuronidase
   Deleobuvir Glucuronide + H2O => Deleobuvir + D-glucuronate + 2 H+  (cytosol)
   Genes: 1116009.3.2075_56.peg

73. Donepezil Metabolite M11 beta-glucuronidase
   Donepezil Metabolite M11 + H2O => 6-O-Desmethyldonepezil + D-glucuronate  (cytosol)
   Genes: 1116009.3.2075_56.peg

74. Donepezil Metabolite M12 beta-glucuronidase
   Donepezil Metabolite M12 + H2O => 5-O-Desmethyl Donepezil + D-glucuronate  (cytosol)
   Genes: 1116009.3.2075_56.peg

75. Donepezil Metabolite M13 beta-glucuronidase
   Donepezil Metabolite M13 + H2O => Donepezil Metabolite M9 + D-glucuronate  (cytosol)
   Genes: 1116009.3.2075_56.peg

76. Donepezil Metabolite M14 beta-glucuronidase
   Donepezil Metabolite M14 + H2O => Donepezil Metabolite M9 + D-glucuronate  (cytosol)
   Genes: 1116009.3.2075_56.peg

77. Etravarine Dihydroxylated Glucuronide beta-glucuronidase
   Etravarine Dihydroxylated Glucuronide + H2O => Etravarine Dihydroxylated (M4, M5, M6) + D-glucuronate + H+  (cytosol)
   Genes: 1116009.3.2075_56.peg

78. Dihydroxyvoriconazole Glucuronide beta-glucuronidase
   Dihydroxyvoriconazole Glucuronide + H2O => Dihydroxyvoriconazole + D-glucuronate + H+  (cytosol)
   Genes: 1116009.3.2075_56.peg

79. Dextrorphan O-Glucuronide beta-glucuronidase
   Dextrorphan O-Glucuronide + H2O => Dextrorphan + D-glucuronate + H+  (cytosol)
   Genes: 1116009.3.2075_56.peg

80. Efavirenz Glucuronide beta-glucuronidase
   Efavirenz Glucuronide + H2O => Efavirenz + D-glucuronate + H+  (cytosol)
   Genes: 1116009.3.2075_56.peg

81. Eltrombopag Glucuronide (M2) beta-glucuronidase
   Eltrombopag Glucuronide (M2) + H2O => Eltrombopag + D-glucuronate + H+  (cytosol)
   Genes: 1116009.3.2075_56.peg

82. Eltrombopag M4 (Glucuronide Conjugate) beta-glucuronidase
   Eltrombopag M4 (Glucuronide Conjugate) + H2O => D-glucuronate + H+ + Sb_Y (Intermediate Of M4)  (cytosol)
   Genes: 1116009.3.2075_56.peg

83. Estradiol-17-glucuronide beta-glucuronidase
   17beta-estradiol 3-glucosiduronic acid + H2O => Estradiol c + D-glucuronate + H+  (cytosol)
   Genes: 1116009.3.2075_56.peg

84. Estriol-16-glucuronide beta-glucuronidase
   16-Glucuronide-estriol + H2O => Estriol c + D-glucuronate + H+  (cytosol)
   Genes: 1116009.3.2075_56.peg

85. Estrone-3-glucuronide beta-glucuronidase
   estrone 3-glucosiduronic acid + H2O => Estrone cytosol + D-glucuronate + H+  (cytosol)
   Genes: 1116009.3.2075_56.peg

86. Ezetimibe Glucuronide beta-glucuronidase
   Ezetimibe Glucuronide + H2O => Ezetimibe + D-glucuronate  (cytosol)
   Genes: 1116009.3.2075_56.peg

87. Cytosine Deaminase (5-Fluorocytosine)
   5-Fluorocytosine + H2O + H+ => 5-Fluorouracil + Ammonium  (cytosol)
   Genes: 1116009.3.667.peg

88. fluvstatin-glucuronide beta-glucuronidase
   fluvstatin-glucuronide + H2O => fluvastatin + D-glucuronate  (cytosol)
   Genes: 1116009.3.2075_56.peg

89. des-isopropyl-dihydro-fluvastatin-tetranor-glucuronide beta-glucuronidase
   des-isopropyl-dihydro-fluvastatin-tetranor-glucuronide + H2O => des-isopropyl-dihydro-fluvastatin-tetranor + D-glucuronate  (cytosol)
   Genes: 1116009.3.2075_56.peg

90. Galantamine Glucuronide beta-glucuronidase
   Galantamine Glucuronide + H2O => D-glucuronate + Galantamine  (cytosol)
   Genes: 1116009.3.2075_56.peg

91. Gemfibrozil 1-O-Beta-Glucuronide beta-glucuronidase
   Gemfibrozil 1-O-Beta-Glucuronide + H2O => D-glucuronate + Gemfibrozil + H+  (cytosol)
   Genes: 1116009.3.2075_56.peg

92. M3 Glucuronide beta-glucuronidase
   M3 Glucuronide + H2O => D-glucuronate + Gemfibrozil M3 (Benzoic Acid Metabolite) + H+  (cytosol)
   Genes: 1116009.3.2075_56.peg

93. M2 Glucuronide beta-glucuronidase
   M2 Glucuronide + H2O => D-glucuronate + Gemfibrozil M2 (Benzyl Alcohol Metabolite) + H+  (cytosol)
   Genes: 1116009.3.2075_56.peg

94. M1 Glucuronide beta-glucuronidase
   M1 Glucuronide + H2O => D-glucuronate + Gemfibrozil M1 (4-Ring Hydroxylated Metabolite) + H+  (cytosol)
   Genes: 1116009.3.2075_56.peg

95. glucuronide-thiomethyl-acetaminophen conjugate beta-glucuronidase
   glucuronide-thiomethyl-acetaminophen conjugate + H2O => D-glucuronate + thiomethyl-conjugate-acetaminophen  (cytosol)
   Genes: 1116009.3.2075_56.peg

96. H+/K+ Gastric/Non-Gastric P-ATPase And ABC ATPase, periplasmatic, EC 3.6.3.10, 3.6.3.12
   ATP [cytosol] + H2O [cytosol] + potassium [periplasm] => ADP [cytosol] + H+ [periplasm] + potassium [cytosol] + phosphate [cytosol]

97. Hesperetin 3 7-Diglucuronide beta-glucuronidase
   H2O + Hesperetin 3,7-Diglucuronide => D-glucuronate + Hesperetin 7-O-Glucuronide (Aglycone Of Hesperidin)  (cytosol)
   Genes: 1116009.3.2075_56.peg

98. Hesperetin 7-O-Glucuronide (Aglycone Of Hesperidin) beta-glucuronidase
   H2O + Hesperetin 7-O-Glucuronide (Aglycone Of Hesperidin) => D-glucuronate + Hesperetin  (cytosol)
   Genes: 1116009.3.2075_56.peg

99. Hesperetin 3 7-Diglucuronide beta-glucuronidase
   H2O + Hesperetin 3,7-Diglucuronide => D-glucuronate + Hesperetin 3-O-Glucuronide (Aglycone Of Hesperidin)  (cytosol)
   Genes: 1116009.3.2075_56.peg

100. Hesperetin 3-O-Glucuronide (Aglycone Of Hesperidin) beta-glucuronidase
   H2O + Hesperetin 3-O-Glucuronide (Aglycone Of Hesperidin) => D-glucuronate + Hesperetin  (cytosol)
   Genes: 1116009.3.2075_56.peg

101. Hesperetin 3-O-Glucuronide 7-Sulfate beta-glucuronidase
   H2O + Hesperetin 3-O-Glucuronide 7-Sulfate => D-glucuronate + H+ + Hesperetin 7-O-Sulfate  (cytosol)
   Genes: 1116009.3.2075_56.peg

102. Hesperetin 7-O-Glucuronide 3-Sulfate beta-glucuronidase
   H2O + Hesperetin 7-O-Glucuronide 3-Sulfate => D-glucuronate + H+ + Hesperetin 3-O-Sulfate  (cytosol)
   Genes: 1116009.3.2075_56.peg

103. ibuprofen acyl glucuronide beta-glucuronidase
   H2O + ibuprofen acyl glucuronide => D-glucuronate + H+ + ibuprofen-S  (cytosol)
   Genes: 1116009.3.2075_56.peg

104. Indomethacin Glucuronide beta-glucuronidase
   H2O + Indomethacin Glucuronide => D-glucuronate + H+ + Indomethacin  (cytosol)
   Genes: 1116009.3.2075_56.peg

105. Indanyl Glucuronide M1 beta-glucuronidase
   H2O + Indanyl Glucuronide M1 => D-glucuronate + H+ + Indinavir  (cytosol)
   Genes: 1116009.3.2075_56.peg

106. 5-aminosalicylic acid acetylation
   Acetyl-CoA + Isoniazid <=> N-Acetylisoniazid + CoA  (cytosol)
   Genes: 1116009.3.1836_48.peg

107. Isosorbide 5-Mononitrate 2-Beta-D-Glucuronide beta-glucuronidase
   H2O + Isosorbide 5-Mononitrate 2-Beta-D-Glucuronide => D-glucuronate + Isosorbide 5-Mononitrate  (cytosol)
   Genes: 1116009.3.2075_56.peg

108. Ketoprofen Glucuronide beta-glucuronidase
   H2O + Ketoprofen Glucuronide => D-glucuronate + H+ + Ketoprofen (2-(3-Benzoylphenyl)Propionic Acid)  (cytosol)
   Genes: 1116009.3.2075_56.peg

109. Losartan-N1-glucuronide beta-glucuronidase
   H2O + Losartan-N1-glucuronide => D-glucuronate + H+ + Losartan  (cytosol)
   Genes: 1116009.3.2075_56.peg

110. Losartan-M4 (glucuronide derivative) beta-glucuronidase
   H2O + Losartan-M4 (glucuronide derivative) => D-glucuronate + H+ + Losartan-E3174/ losartan-M6  (cytosol)
   Genes: 1116009.3.2075_56.peg

111. Losartan-N2-glucuronide / Losartan-M7 beta-glucuronidase
   H2O + Losartan-N2-glucuronide / Losartan-M7 => D-glucuronate + H+ + Losartan  (cytosol)
   Genes: 1116009.3.2075_56.peg

112. Midazolam-glucuronide beta-glucuronidase
   H2O + Midazolam-Glucuronide => D-glucuronate + H+ + Midazolam  (cytosol)
   Genes: 1116009.3.2075_56.peg

113. Midazolam Glucuronide beta-glucuronidase
   H2O + Midazolam Glucuronide => D-glucuronate + Midazolam  (cytosol)
   Genes: 1116009.3.2075_56.peg

114. Misonidazole Glucuronide beta-glucuronidase
   H2O + Misonidazole Glucuronide => D-glucuronate + Misonidazole  (cytosol)
   Genes: 1116009.3.2075_56.peg

115. Morphine 3-Glucuronide beta-glucuronidase
   H2O + Morphine 3-Glucuronide => D-glucuronate + H+ + Morphine  (cytosol)
   Genes: 1116009.3.2075_56.peg

116. Morphine 6-Glucuronide beta-glucuronidase
   H2O + Morphine 6-Glucuronide => D-glucuronate + H+ + Morphine  (cytosol)
   Genes: 1116009.3.2075_56.peg

117. Metronidazole Beta-D-Glucuronide beta-glucuronidase
   H2O + Metronidazole Beta-D-Glucuronide => D-glucuronate + Metronidazole  (cytosol)
   Genes: 1116009.3.2075_56.peg

118. Nisoldipine (M5) Glucuronide beta-glucuronidase
   H2O + Nisoldipine (M5) Glucuronide => D-glucuronate + H+ + Nisoldipine (M5)  (cytosol)
   Genes: 1116009.3.2075_56.peg

119. Norverapamil Glucuronide beta-glucuronidase
   H2O + H+ + Norverapamil Glucuronide => D-glucuronate + Norverapamil  (cytosol)
   Genes: 1116009.3.2075_56.peg

120. beta-glucuronidase reaction product export Norverapamil, periplasmatic
   Norverapamil [cytosol] => Norverapamil [periplasm]

121. Nitrazepam Microbiota nitroreduction, periplasmatic
   3 H+ [periplasm] + 3 NADPH [cytosol] + Nitrazepam, Benzalin, Neozepam [periplasm] <=> 7-Amino Nitrozepam [periplasm] + 2 H2O [periplasm] + 3 NADP+ [cytosol]

122. N-Hydroxylated Phenacetin Glucuronide beta-glucuronidase
   N-Hydroxylated Phenacetin Glucuronide + H2O => N-Hydroxylated Phenacetin + D-glucuronate  (cytosol)
   Genes: 1116009.3.2075_56.peg

123. O-Desmethylepigalantamine Glucuronide beta-glucuronidase
   H2O + O-Desmethylepigalantamine Glucuronide => D-glucuronate + O-Desmethylepigalantamine  (cytosol)
   Genes: 1116009.3.2075_56.peg

124. O-Desmethylgalantamine Glucuronide beta-glucuronidase
   H2O + O-Desmethylgalantamine Glucuronide => D-glucuronate + O-Desmethylgalantamine  (cytosol)
   Genes: 1116009.3.2075_56.peg

125. Etravarine Monohydroxylated Glucuronide (M7) beta-glucuronidase
   H2O + Etravarine Monohydroxylated Glucuronide (M7) => D-glucuronate + H+ + Etravarine Monohydroxylated (M1, M2, M3)  (cytosol)
   Genes: 1116009.3.2075_56.peg

126. Phenobarbital O-Glucuronide beta-glucuronidase
   H2O + Phenobarbital O-Glucuronide => D-glucuronate + P-Hydroxyphenobarbital  (cytosol)
   Genes: 1116009.3.2075_56.peg

127. 3-(3-Hydroxyphenyl)Propionate Glucuronide beta-glucuronidase
   H2O + 3-(3-Hydroxyphenyl)Propionate Glucuronide => D-glucuronate + p-hydroxyphenylpropionic acid  (cytosol)
   Genes: 1116009.3.2075_56.peg

128. Phenacetin Glucuronide beta-glucuronidase
   H2O + Phenacetin Glucuronide => N-Hydroxylated Phenacetin + D-glucuronate  (cytosol)
   Genes: 1116009.3.2075_56.peg

129. Probenecid Acyl Beta-D-Glucuronide beta-glucuronidase
   H2O + Probenecid Acyl Beta-D-Glucuronide => D-glucuronate + H+ + Probenecid  (cytosol)
   Genes: 1116009.3.2075_56.peg

130. Prontosil Glucuronide beta-glucuronidase
   H2O + Prontosil Glucuronide => D-glucuronate + Prontosil  (cytosol)
   Genes: 1116009.3.2075_56.peg

131. Propranolol Glucuronide beta-glucuronidase
   H2O + Propranolol Glucuronide => D-glucuronate + Propranolol  (cytosol)
   Genes: 1116009.3.2075_56.peg

132. Paroxetine Mii Glucuronide beta-glucuronidase
   H2O + Paroxetine Mii Glucuronide => D-glucuronate + H+ + Paroxetine Mii  (cytosol)
   Genes: 1116009.3.2075_56.peg

133. Paroxetine Mi Glucuronide beta-glucuronidase
   H2O + Paroxetine Mi Glucuronide => D-glucuronate + H+ + Paroxetine Mi  (cytosol)
   Genes: 1116009.3.2075_56.peg

134. pitavastatin-glucuronide beta-glucuronidase
   2 H2O + pitavastatin-glucuronide => 2 D-glucuronate + 2 H+ + pitavastatin  (cytosol)
   Genes: 1116009.3.2075_56.peg

135. pravastatin glucuronide beta-glucuronidase
   H2O + pravastatin glucuronide => D-glucuronate + pravastatin  (cytosol)
   Genes: 1116009.3.2075_56.peg

136. Lactam N-Glucuronide Of R406 beta-glucuronidase
   H2O + Lactam N-Glucuronide Of R406 => D-glucuronate + H+ + R406  (cytosol)
   Genes: 1116009.3.2075_56.peg

137. Glucuronide R529 beta-glucuronidase
   H2O + Glucuronide R529 => D-glucuronate + H+ + R529  (cytosol)
   Genes: 1116009.3.2075_56.peg

138. Regorafenib-glucuronide beta-glucuronidase
   H2O + regorafenib-N-ß-glucuronide => D-glucuronate + H+ + Regorafenib  (cytosol)
   Genes: 1116009.3.2075_56.peg

139. Repaglinide Acyl-Beta-D-Glucuronide beta-glucuronidase
   H2O + Repaglinide Acyl-Beta-D-Glucuronide => D-glucuronate + H+ + Repaglinide  (cytosol)
   Genes: 1116009.3.2075_56.peg

140. SKF 104557 Carbamyl Glucuronide beta-glucuronidase
   H2O + SKF 104557 Carbamyl Glucuronide => CO2 + D-glucuronate + H+ + SKF 104557 (N-Despropyl Ropinirole)  (cytosol)
   Genes: 1116009.3.2075_56.peg

141. SKF 96990 Glucuronide beta-glucuronidase
   H2O + SKF 96990 Glucuronide => D-glucuronate + SKF 96990  (cytosol)
   Genes: 1116009.3.2075_56.peg

142. SKF 89124 Glucuronide beta-glucuronidase
   H2O + SKF 89124 Glucuronide => D-glucuronate + Hydroxy Ropinirole  (cytosol)
   Genes: 1116009.3.2075_56.peg

143. rosuvastatin-glucuronide beta-glucuronidase
   2 H2O + rosuvastatin-glucuronide => 2 D-glucuronate + 2 H+ + rosuvastatin  (cytosol)
   Genes: 1116009.3.2075_56.peg

144. R-6-Hydroxywarfarin Glucuronate beta-glucuronidase
   R-6-Hydroxywarfarin Glucuronate + H2O => R-6-Hydroxywarfarin + D-glucuronate + 2 H+  (cytosol)
   Genes: 1116009.3.2075_56.peg

145. R-7-Hydroxy Warfarin Glucuronate beta-glucuronidase
   R-7-Hydroxy Warfarin Glucuronate + H2O => R-7-Hydroxywarfarin + D-glucuronate + 2 H+  (cytosol)
   Genes: 1116009.3.2075_56.peg

146. R-8-Hydroxywarfarin Glucuronate beta-glucuronidase
   R-8-Hydroxywarfarin Glucuronate + H2O => R-8-Hydroxywarfarin + D-glucuronate + 2 H+  (cytosol)
   Genes: 1116009.3.2075_56.peg

147. SCH 488128 beta-glucuronidase
   H2O + SCH 488128 => Ezetimibe + D-glucuronate  (cytosol)
   Genes: 1116009.3.2075_56.peg

148. SCH 57871 Glucuronide beta-glucuronidase
   H2O + SCH 57871 Glucuronide => D-glucuronate + SCH 57871  (cytosol)
   Genes: 1116009.3.2075_56.peg

149. Selenate reductase (2-demethylmenaquinone), periplasmatic
   2-Demethylmenaquinol 8 [cytosol] + selenate [periplasm] => 2-Demethylmenaquinone 8 [cytosol] + H2O [periplasm] + selenite [periplasm]

150. Selenate reductase (Menaquinol), periplasmatic
   Menaquinol 8 [cytosol] + selenate [periplasm] => H2O [periplasm] + Menaquinone 8 [cytosol] + selenite [periplasm]

151. Nw 1689 Acyl Glucuronide beta-glucuronidase
   H2O + Nw 1689 Acyl Glucuronide => D-glucuronate + H+ + Nw 1689 (N-Dealkylated Safinamide)  (cytosol)
   Genes: 1116009.3.2075_56.peg

152. Sulfathiazole Glucuronide beta-glucuronidase
   H2O + Sulfathiazole Glucuronide => D-glucuronate + Sulfathiazole  (cytosol)
   Genes: 1116009.3.2075_56.peg

153. simvastatin-acyl-glucuronide beta-glucuronidase
   H2O + simvastatin-acyl-glucuronide => D-glucuronate + H+ + simvastatin dihydroxy acid form  (cytosol)
   Genes: 1116009.3.2075_56.peg

154. 2-Sulfamoylacetylphenol Glucuronide beta-glucuronidase
   H2O + 2-Sulfamoylacetylphenol Glucuronide => D-glucuronate + H+ + 2-Sulfamoylacetylphenol  (cytosol)
   Genes: 1116009.3.2075_56.peg

155. SN38 glucuronide beta-glucuronidase
   H2O + SN38 glucuronide => D-glucuronate + H+ + SN-38  (cytosol)
   Genes: 1116009.3.2075_56.peg

156. Sulfinpyrazone Glucuronide beta-glucuronidase
   H2O + Sulfinpyrazone Glucuronide => D-glucuronate + Sulfinpyrazone  (cytosol)
   Genes: 1116009.3.2075_56.peg

157. Sulfinpyrazone Sulfone Glucuronide beta-glucuronidase
   H2O + Sulfinpyrazone Sulfone Glucuronide => D-glucuronate + Sulfinpyrazone Sulfone  (cytosol)
   Genes: 1116009.3.2075_56.peg

158. Sitagliptin M3 (Ether Glucuronide Conjugate Of A Hydroxylated Derivative) beta-glucuronidase
   H2O + Sitagliptin M3 (Ether Glucuronide Conjugate Of A Hydroxylated Derivative) => D-glucuronate + Sitagliptin  (cytosol)
   Genes: 1116009.3.2075_56.peg

159. Sitagliptin M4 (N-Carbomyl Glucuronide Conjugate) beta-glucuronidase
   H2O + H+ + Sitagliptin M4 (N-Carbomyl Glucuronide Conjugate) => CO2 + D-glucuronate + Sitagliptin  (cytosol)
   Genes: 1116009.3.2075_56.peg

160. S-4-Hydroxywarfarin Glucuronate beta-glucuronidase
   S-4-Hydroxywarfarin Glucuronate + H2O => S-4-Hydroxywarfarin + D-glucuronate + 2 H+  (cytosol)
   Genes: 1116009.3.2075_56.peg

161. S-6-Hydroxywarfarin Glucuronate beta-glucuronidase
   S-6-Hydroxywarfarin Glucuronate + H2O => S-6-Hydroxywarfarin + D-glucuronate + 2 H+  (cytosol)
   Genes: 1116009.3.2075_56.peg

162. N-(2-Methyl-3-Chlorophenyl)-Anthranilic Acid beta-glucuronidase
   H2O + N-(2-Methyl-3-Chlorophenyl)-Anthranilic Acid => D-glucuronate + H+ + Tolfenamic Acid  (cytosol)
   Genes: 1116009.3.2075_56.peg

163. Troglitazone Glucuronide beta-glucuronidase
   H2O + Troglitazone Glucuronide => D-glucuronate + Troglitazone  (cytosol)
   Genes: 1116009.3.2075_56.peg

164. NAD(P) transhydrogenase, periplasmatic, EC 1.6.1.1
   2 H+ [periplasm] + NADH [cytosol] + NADP+ [cytosol] => 2 H+ [cytosol] + NAD+ [cytosol] + NADPH [cytosol]

165. N-(2-Hydroxymethyl-3-Chlorophenyl)-Anthranilic Acid beta-glucuronidase
   H2O + N-(2-Hydroxymethyl-3-Chlorophenyl)-Anthranilic Acid => D-glucuronate + H+ + Tolfenamic Acid 2  (cytosol)
   Genes: 1116009.3.2075_56.peg

166. N-(2-Hydroxymethyl-3-Chloro-4-Hydroxyphenyl)-Anthranilic Acid beta-glucuronidase
   H2O + N-(2-Hydroxymethyl-3-Chloro-4-Hydroxyphenyl)-Anthranilic Acid => D-glucuronate + H+ + Tolfenamic Acid 2A  (cytosol)
   Genes: 1116009.3.2075_56.peg

167. N-(2-Formyl-3-Chlorophenyl) Anthranilic Acid beta-glucuronidase
   H2O + N-(2-Formyl-3-Chlorophenyl) Anthranilic Acid => D-glucuronate + H+ + Tolfenamic Acid 3  (cytosol)
   Genes: 1116009.3.2075_56.peg

168. Tolfenamic Acid M4A beta-glucuronidase
   H2O + Tolfenamic Acid M4A => D-glucuronate + H+ + Tolfenamic Acid 1A  (cytosol)
   Genes: 1116009.3.2075_56.peg

169. N-(2-Methyl-3- Chloro-4-Hydroxyphenyl)-Anthranilic Acid beta-glucuronidase
   H2O + N-(2-Methyl-3- Chloro-4-Hydroxyphenyl)-Anthranilic Acid => D-glucuronate + H+ + Tolfenamic Acid 1A  (cytosol)
   Genes: 1116009.3.2075_56.peg

170. Tolfenamic Acid M5A beta-glucuronidase
   H2O + Tolfenamic Acid M5A => D-glucuronate + Tolfenamic Acid 1B  (cytosol)
   Genes: 1116009.3.2075_56.peg

171. Tolfenamic Acid M5B beta-glucuronidase
   H2O + Tolfenamic Acid M5B => D-glucuronate + N-(2-Methyl-3-Chloro-5-Hydroxyphenyl)-Anthranilic Acid  (cytosol)
   Genes: 1116009.3.2075_56.peg

172. N-(2-Methyl-3-Chloro-5-Hydroxyphenyl)-Anthranilic Acid beta-glucuronidase
   H2O + N-(2-Methyl-3-Chloro-5-Hydroxyphenyl)-Anthranilic Acid => D-glucuronate + H+ + Tolfenamic Acid 1B  (cytosol)
   Genes: 1116009.3.2075_56.peg

173. N-(2-Carboxy-3-Chlorophenyl)-Anthranilic Acid beta-glucuronidase
   H2O + N-(2-Carboxy-3-Chlorophenyl)-Anthranilic Acid => D-glucuronate + H+ + Tolfenamic Acid 4  (cytosol)
   Genes: 1116009.3.2075_56.peg

174. N-(2-Methyl-3-Chloro-4-Metoxyphenyl)-Anthranilic Acid beta-glucuronidase
   H2O + N-(2-Methyl-3-Chloro-4-Metoxyphenyl)-Anthranilic Acid => D-glucuronate + H+ + Tolfenamic Acid 1X  (cytosol)
   Genes: 1116009.3.2075_56.peg

175. Telmisartan Glucuronide beta-glucuronidase
   H2O + Telmisartan Glucuronide => D-glucuronate + H+ + Telmisartan  (cytosol)
   Genes: 1116009.3.2075_56.peg

176. Tolcapone N-Acetyl Amino Glucuronide beta-glucuronidase
   H2O + Tolcapone N-Acetyl Amino Glucuronide => D-glucuronate + Tolcapone N-Acetyl Amino Metabolite  (cytosol)
   Genes: 1116009.3.2075_56.peg

177. Tolcapone Amine Glucuronide beta-glucuronidase
   H2O + Tolcapone Amine Glucuronide => D-glucuronate + Tolcapone Amine Derivative  (cytosol)
   Genes: 1116009.3.2075_56.peg

178. Tolcapone 3-Beta-D-Glucuronide beta-glucuronidase
   H2O + Tolcapone 3-Beta-D-Glucuronide => D-glucuronate + Tolcapone  (cytosol)
   Genes: 1116009.3.2075_56.peg

179. Tempol 1-O-Glucuronide And 4-O-Glucoside beta-glucuronidase
   H2O + Tempol 1-O-Glucuronide And 4-O-Glucoside => D-glucuronate + H+ + Tempol 4-O-Glucoside  (cytosol)
   Genes: 1116009.3.2075_56.peg

180. Tempol 4-O-Glucuronide beta-glucuronidase
   H2O + Tempol 4-O-Glucuronide => D-glucuronate + H+ + Tempol Hydroxylamine  (cytosol)
   Genes: 1116009.3.2075_56.peg

181. thiomethyl-sulphoxide-acetaminophen-glucuronide beta-glucuronidase
   H2O + thiomethyl-sulphoxide-acetaminophen-glucuronide => D-glucuronate + thiomethyl-sulphoxide-conjugate-acetaminophen  (cytosol)
   Genes: 1116009.3.2075_56.peg

182. Eltrombopag M3 (Glucuronide Conjugate) beta-glucuronidase
   2 S-Adenosyl-L-homocysteine + Eltrombopag M3 (Glucuronide Conjugate) + 4 H+ + 2 NADH => 2 S-Adenosyl-L-methionine + D-glucuronate + 2 NAD+ + Sb-611855 (Intermediate Of M3)  (cytosol)
   Genes: 1116009.3.2075_56.peg

183. glucuronide-conjugate of 3-methoxy-acetaminophen beta-glucuronidase
   S-Adenosyl-L-methionine + glucuronide-conjugate of 3-methoxy-acetaminophen + H2O => 3-methoxy-acetaminophen + S-Adenosyl-L-homocysteine + D-glucuronate + H+  (cytosol)
   Genes: 1116009.3.2075_56.peg

Genes: 1116009.3.2075_56.peg, 1116009.3.1836_48.peg, 1116009.3.667.peg